KBase model GCF_000020305.1: Alanine, aspartate and glutamate metabolism
Organism: Anaplasma marginale str. Florida
10 reactions and 8 genes.
The model file names no subsystems; reactions are grouped by the subsystem or pathway that their identifiers have in BiGG, VMH, KEGG or MetaCyc, so a group may be only a fragment of its pathway.

1. (S)-1-pyrroline-5-carboxylate:NAD+ oxidoreductase (rxn00503_c0), EC 1.5.1.12
   2 H2O + NAD + 1-Pyrroline-5-carboxylate <=> NADH + L-Glutamate + H+  (cytosol)
   Genes: putA [AMF_RS07255] and AMF_RS07265
   KEGG R00707

2. L-glutamine:D-fructose-6-phosphate isomerase (deaminating) (rxn00555_c0), EC 2.6.1.16
   L-Glutamine + D-fructose-6-phosphate <=> L-Glutamate + D-Glucosamine phosphate  (cytosol)
   Genes: glmS [AMF_RS08865]
   KEGG R00768

3. L-Glutamate:ammonia ligase (ADP-forming) (rxn00187_c0), EC 6.3.1.2
   ATP + NH3 + L-Glutamate => ADP + Phosphate + L-Glutamine + H+  (cytosol)
   Genes: AMF_RS05875 or glnA [AMF_RS09530]
   KEGG R00253

4. L-Glutamine amidohydrolase (rxn00189_c0), EC 3.5.1.2, 3.5.1.38, 6.3.5.4
   H2O + L-Glutamine => NH3 + L-Glutamate  (cytosol)
   Genes: nadE [AMF_RS06605]
   KEGG R00256

5. L-Aspartate:2-oxoglutarate aminotransferase (rxn00260_c0), EC 2.6.1.1
   2-Oxoglutarate + L-Aspartate <=> L-Glutamate + Oxaloacetate  (cytosol)
   Genes: AMF_RS06970
   KEGG R00355

6. L-Glutamate:NADP+ oxidoreductase (transaminating) (rxn00085_c0), EC 1.4.1.13
   NADP + 2 L-Glutamate <=> NADPH + 2-Oxoglutarate + L-Glutamine + H+  (cytosol)
   Genes: AMF_RS06785
   KEGG R00114

7. L-aspartate:L-glutamine amido-ligase (AMP-forming) (rxn00416_c0), EC 6.3.5.4
   H2O + ATP + L-Aspartate + L-Glutamine => PPi + AMP + L-Glutamate + 2 H+ + L-Asparagine  (cytosol)
   KEGG R00578

8. L-Alanine:2-oxoglutarate aminotransferase (rxn00191_c0), EC 2.6.1.2
   Pyruvate + L-Glutamate => 2-Oxoglutarate + L-Alanine  (cytosol)
   KEGG R00258

9. L-Citrulline:L-aspartate ligase (AMP-forming) (rxn01434_c0), EC 6.3.4.5
   ATP + L-Aspartate + Citrulline => PPi + AMP + 2 H+ + L-Argininosuccinate  (cytosol)
   KEGG R01954

10. 2-(Nomega-L-arginino)succinate arginine-lyase (fumarate-forming) (rxn00802_c0), EC 4.3.2.1
   L-Argininosuccinate => L-Arginine + Fumarate  (cytosol)
   KEGG R01086